Biotin metabolism - Halomonas sp. KO116
KEGG pathway hak00780
Organism: Halomonas sp. KO116 (Prokaryotes > Bacteria > other Gammaproteobacteria > Halomonas)
Genes are placed on KEGG's reference pathway by orthology. The organism may not use every step.
Class: Metabolism > Metabolism of cofactors and vitamins

Pimeloyl-ACP biosynthesis, BioC-BioH pathway, malonyl-ACP => pimeloyl-ACP (module M00572, complete in this genome):
Step 1: Malonyl-[acyl-carrier protein] => Malonyl-[acp] methyl ester. S-Adenosyl-L-methionine + Malonyl-[acyl-carrier protein] <=> S-Adenosyl-L-homocysteine + Malonyl-[acp] methyl ester (R09543, EC 2.1.1.197). Catalysed by malonyl-CoA O-methyltransferase: KO116_03712.
Step 2: Malonyl-[acp] methyl ester => 3-Ketoglutaryl-[acp] methyl ester. Malonyl-[acp] methyl ester + Malonyl-[acyl-carrier protein] <=> 3-Ketoglutaryl-[acp] methyl ester + CO2 + Acyl-carrier protein (R10115, EC 2.3.1.179, 2.3.1.41). Catalysed by 3-oxoacyl-[acyl-carrier-protein] synthase I: KO116_04219; 3-oxoacyl-[acyl-carrier-protein] synthase II: KO116_02624.
Step 3: 3-Ketoglutaryl-[acp] methyl ester => 3-Hydroxyglutaryl-[acp] methyl ester. 3-Ketoglutaryl-[acp] methyl ester + NADPH + H+ <=> 3-Hydroxyglutaryl-[acp] methyl ester + NADP+ (R10116, EC 1.1.1.100). Catalysed by 3-oxoacyl-[acyl-carrier protein] reductase: KO116_00147, KO116_00187, KO116_00205, KO116_00510, KO116_00823, KO116_00840, KO116_02308, KO116_02426, KO116_02626, KO116_03484, KO116_P100005.
Step 4: 3-Hydroxyglutaryl-[acp] methyl ester => Enoylglutaryl-[acp] methyl ester. 3-Hydroxyglutaryl-[acp] methyl ester <=> Enoylglutaryl-[acp] methyl ester + H2O (R10117, EC 4.2.1.59). Catalysed by 3-hydroxyacyl-[acyl-carrier-protein] dehydratase: KO116_03781.
Step 5: Enoylglutaryl-[acp] methyl ester => Glutaryl-[acp] methyl ester. Enoylglutaryl-[acp] methyl ester + NADPH + H+ <=> Glutaryl-[acp] methyl ester + NADP+ (R10118, EC 1.3.1.10). Catalysed by enoyl-[acyl-carrier protein] reductase I: KO116_P100002.
Step 6: Glutaryl-[acp] methyl ester => 3-Ketopimeloyl-[acp] methyl ester. Glutaryl-[acp] methyl ester + Malonyl-[acyl-carrier protein] <=> 3-Ketopimeloyl-[acp] methyl ester + CO2 + Acyl-carrier protein (R10119, EC 2.3.1.179, 2.3.1.41). Catalysed by 3-oxoacyl-[acyl-carrier-protein] synthase I: KO116_04219; 3-oxoacyl-[acyl-carrier-protein] synthase II: KO116_02624.
Step 7: 3-Ketopimeloyl-[acp] methyl ester => 3-Hydroxypimeloyl-[acp] methyl ester. 3-Ketopimeloyl-[acp] methyl ester + NADPH + H+ <=> 3-Hydroxypimeloyl-[acp] methyl ester + NADP+ (R10120, EC 1.1.1.100). Catalysed by 3-oxoacyl-[acyl-carrier protein] reductase: KO116_00147, KO116_00187, KO116_00205, KO116_00510, KO116_00823, KO116_00840, KO116_02308, KO116_02426, KO116_02626, KO116_03484, KO116_P100005.
Step 8: 3-Hydroxypimeloyl-[acp] methyl ester => Enoylpimeloyl-[acp] methyl ester. 3-Hydroxypimeloyl-[acp] methyl ester <=> Enoylpimeloyl-[acp] methyl ester + H2O (R10121, EC 4.2.1.59). Catalysed by 3-hydroxyacyl-[acyl-carrier-protein] dehydratase: KO116_03781.
Step 9: Enoylpimeloyl-[acp] methyl ester => Pimeloyl-[acyl-carrier protein] methyl ester. Enoylpimeloyl-[acp] methyl ester + NADPH + H+ <=> Pimeloyl-[acyl-carrier protein] methyl ester + NADP+ (R10122, EC 1.3.1.10). Catalysed by enoyl-[acyl-carrier protein] reductase I: KO116_P100002.
Step 10: Pimeloyl-[acyl-carrier protein] methyl ester => Pimeloyl-[acyl-carrier protein]. Pimeloyl-[acyl-carrier protein] methyl ester + H2O <=> Pimeloyl-[acyl-carrier protein] + Methanol (R09725, EC 3.1.1.85). Catalysed by pimeloyl-[acyl-carrier protein] methyl ester esterase: KO116_03711.

Biotin biosynthesis, pimeloyl-ACP/CoA => biotin (module M00123, complete in this genome):
Step 1: Pimeloyl-[acyl-carrier protein] => 8-Amino-7-oxononanoate. Pimeloyl-[acyl-carrier protein] + L-Alanine <=> 8-Amino-7-oxononanoate + Acyl-carrier protein + CO2 (R10124, EC 2.3.1.47). Catalysed by 8-amino-7-oxononanoate synthase: KO116_02910, KO116_03710.
Step 2: New starting compound: Pimeloyl-CoA => 8-Amino-7-oxononanoate. Pimeloyl-CoA + L-Alanine <=> 8-Amino-7-oxononanoate + CoA + CO2 (R03210, EC 2.3.1.47). Catalysed by 8-amino-7-oxononanoate synthase: KO116_02910, KO116_03710.
Step 3: 8-Amino-7-oxononanoate => 7,8-Diaminononanoate. S-Adenosyl-L-methionine + 8-Amino-7-oxononanoate <=> S-Adenosyl-4-methylthio-2-oxobutanoate + 7,8-Diaminononanoate (R03231, EC 2.6.1.62). Catalysed by adenosylmethionine---8-amino-7-oxononanoate aminotransferase: KO116_03714.
Step 4: 7,8-Diaminononanoate => Dethiobiotin. ATP + 7,8-Diaminononanoate + CO2 <=> ADP + Orthophosphate + Dethiobiotin (R03182, EC 6.3.3.3). Catalysed by dethiobiotin synthetase: KO116_03713.
Step 5: Dethiobiotin => Biotin. Dethiobiotin + Sulfur donor + 2 S-Adenosyl-L-methionine + 2 e- + 2 H+ <=> Biotin + 2 L-Methionine + 2 5'-Deoxyadenosine (R01078, EC 2.8.1.6). Catalysed by biotin synthase: KO116_03709.

Further reactions:
- 8-Amino-7-(carboxyamino)nonanoate => Dethiobiotin. 8-Amino-7-(carboxyamino)nonanoate + ATP <=> Dethiobiotin + ADP + Orthophosphate (R12934, EC 6.3.3.3). Catalysed by dethiobiotin synthetase: KO116_03713.
- Biotin => Biotinyl-5'-AMP. ATP + Biotin <=> Diphosphate + Biotinyl-5'-AMP (R01074, EC 6.3.4.15). Catalysed by BirA family transcriptional regulator, biotin operon repressor / biotin---[acetyl-CoA-carboxylase] ligase: KO116_04196.
- Biotinyl-5'-AMP => Holo-[carboxylase]. Biotinyl-5'-AMP + Apo-[carboxylase] <=> AMP + Holo-[carboxylase] (R05145, EC 6.3.4.15). Catalysed by BirA family transcriptional regulator, biotin operon repressor / biotin---[acetyl-CoA-carboxylase] ligase: KO116_04196.

Modules complete in this genome:
- Biotin biosynthesis, pimeloyl-ACP/CoA => biotin (M00123)
- Pimeloyl-ACP biosynthesis, BioC-BioH pathway, malonyl-ACP => pimeloyl-ACP (M00572)
